gapfilled_cpd10516_c0 (C-CoMP-STC/GEM-mit1002): genome-scale metabolic model of an organism or community that the file does not name
File gapfilled_cpd10516_c0.xml in the GitHub repository C-CoMP-STC/GEM-mit1002.
kbase_compartment_data_c0: {'pH': 7, 'potential': 0, 'compartmentIndex': '0'}
kbase_compartment_data_e0: {'pH': 7, 'potential': 0, 'compartmentIndex': '0'}

The model has 2587 reactions, 1237 metabolites and 841 genes. Metabolites by compartment: cytosol 1175, extracellular 62.
The model file names no subsystems; reactions are grouped by the subsystem or pathway that their identifiers have in BiGG, VMH, KEGG or MetaCyc, so a group may be only a fragment of its pathway.

Subsystems (reactions, genes):
- Exchange and demand reactions: 1299, 0
- Reactions with no subsystem: 315, 235
- Purine metabolism: 79, 54
- Transport: 75, 88
- Pyrimidine metabolism: 71, 32
- Fatty acid biosynthesis: 35, 18
- Arginine and proline metabolism: 29, 31
- Alanine, aspartate and glutamate metabolism: 26, 28
- Glycine, serine and threonine metabolism: 25, 33
- Valine, leucine and isoleucine degradation: 23, 19
- Glycolysis / Gluconeogenesis: 23, 27
- Pentose phosphate pathway: 21, 14
- Phenylalanine, tyrosine and tryptophan biosynthesis: 20, 17
- Histidine metabolism: 18, 14
- Porphyrin and chlorophyll metabolism: 18, 18
- Folate biosynthesis: 17, 18
- Cysteine and methionine metabolism: 17, 20
- Pantothenate and CoA biosynthesis: 15, 12
- Pentose and glucuronate interconversions: 15, 9
- Fatty acid elongation: 15, 11
- Valine, leucine and isoleucine biosynthesis: 15, 10
- Galactose metabolism: 15, 6
- Fructose and mannose metabolism: 14, 5
- Glyoxylate and dicarboxylate metabolism: 14, 15
- Lipopolysaccharide biosynthesis: 13, 13
- Pyruvate metabolism: 13, 16
- Citrate cycle (TCA cycle): 12, 12
- Nicotinate and nicotinamide metabolism: 12, 15
- Fatty Acid Degradation: 12, 17
- Lysine biosynthesis: 12, 10
- Phenylalanine metabolism: 11, 16
- Propanoate metabolism: 11, 14
- Ubiquinone and other terpenoid-quinone biosynthesis: 11, 12
- Amino sugar and nucleotide sugar metabolism: 11, 9
- Lysine degradation: 10, 2
- biotin biosynthesis I: 10, 7
- Starch and sucrose metabolism: 9, 7
- Riboflavin metabolism: 9, 6
- One carbon pool by folate: 9, 9
- Terpenoid backbone biosynthesis: 9, 9
- Butanoate metabolism: 9, 7
- Vitamin B6 metabolism: 8, 8
- Benzoate degradation: 8, 6
- Peptidoglycan biosynthesis: 7, 6
- Methane metabolism: 7, 5
- Thiamine metabolism: 7, 4
- Biotin metabolism: 7, 5
- Glutathione metabolism: 6, 17
- Streptomycin biosynthesis: 6, 7
- Nitrogen metabolism: 6, 5
- molybdenum cofactor biosynthesis: 6, 5
- beta-Alanine metabolism: 5, 4
- Tryptophan metabolism: 5, 3
- Glycerophospholipid metabolism: 5, 3
- Glycerolipid metabolism: 5, 8
- Tyrosine metabolism: 4, 2
- Inositol phosphate metabolism: 3, 1
- Carbon fixation in photosynthetic organisms: 3, 3
- D-Alanine metabolism: 3, 3
- superpathway of chorismate metabolism: 3, 5
- Sulfur metabolism: 3, 7
- Synthesis and degradation of ketone bodies: 3, 4
- Naphthalene degradation: 3, 0
- 2-methylcitrate cycle II: 3, 0
- glycerol-3-phosphate to cytochrome bo oxidase electron transfer: 2, 1
- Taurine and hypotaurine metabolism: 2, 2
- Aminobenzoate degradation: 2, 4
- Carbon fixation pathways in prokaryotes: 2, 3
- Geraniol degradation: 2, 2
- D-Glutamine and D-glutamate metabolism: 2, 2
- adenosylcobalamin biosynthesis II (aerobic): 2, 2
- aerobic respiration I (cytochrome c): 2, 8
- long-chain fatty acid activation: 2, 7
- thiazole biosynthesis II (aerobic bacteria): 2, 2
- bis(guanylyl molybdenum cofactor) biosynthesis: 2, 1
- L-histidine degradation II: 2, 0
- catechol degradation to beta-ketoadipate: 2, 0
- Biosynthesis of siderophore group nonribosomal peptides: 1, 2
- superpathway of (Kdo)2-lipid A biosynthesis: 1, 1
- (aminomethyl)phosphonate degradation: 1, 1
- 2-deoxy-D-glucose 6-phosphate degradation: 1, 2
- sporopollenin precursors biosynthesis: 1, 1
- Cyanoamino acid metabolism: 1, 4
- L-lysine biosynthesis I: 1, 1
- glycerol degradation I: 1, 1
- superpathway of phospholipid biosynthesis I (bacteria): 1, 1
- 1,3-propanediol biosynthesis (engineered): 1, 1
- superoxide radicals degradation: 1, 2
- Aminoacyl-tRNA biosynthesis: 1, 1
- rubber biosynthesis: 1, 1
- glycerol degradation V: 1, 1
- formaldehyde oxidation II (glutathione-dependent): 1, 1
- heterolactic fermentation: 1, 1
- ATP biosynthesis: 1, 9
- superpathway of methylglyoxal degradation: 1, 3
- Biosynthesis of unsaturated fatty acids: 1, 1
- ophiobolin F biosynthesis: 1, 1
- enterobacterial common antigen biosynthesis: 1, 1
- phenylmercury acetate degradation: 1, 1
- L-valine degradation I: 1, 1
- Styrene degradation: 1, 1
- superpathway of histidine, purine, and pyrimidine biosynthesis: 1, 1
- 9-decynoate biosynthesis: 1, 1
- sedoheptulose bisphosphate bypass: 1, 1
- pentose phosphate pathway (oxidative branch) I: 1, 1
- beta-alanine biosynthesis II: 1, 1
- superpathway of fucose and rhamnose degradation: 1, 1
- thiamine diphosphate biosynthesis I (E. coli): 1, 1
- cytidylyl molybdenum cofactor biosynthesis: 1, 1
- prenylated FMNH2 biosynthesis: 1, 1
- biotin biosynthesis II: 1, 1
- thiazole biosynthesis I (facultative anaerobic bacteria): 1, 1
- guanylyl molybdenum cofactor biosynthesis: 1, 1
- pyruvate fermentation to acetate and lactate I: 1, 3
- methylerythritol phosphate pathway I: 1, 1
- lipoate biosynthesis and incorporation III (Bacillus): 1, 1
- glycogen degradation I: 1, 1
- L-lysine degradation VII: 1, 0
- Tropane, piperidine and pyridine alkaloid biosynthesis: 1, 0
- Toluene degradation: 1, 0
- pyrimidine deoxyribonucleosides degradation: 1, 0
- superpathway of L-arginine, putrescine, and 4-aminobutanoate degradation: 1, 0
- alginate degradation: 1, 0
- pyruvate fermentation to propanoate I: 1, 0
- superpathway of pentose and pentitol degradation: 1, 0

Biomass reaction GramNegativeBiomass: 0.031 DNA + 0.563 Protein + 0.21 mRNA + 0.00280458 CoA + 0.00280458 ACP + 0.00280458 NAD + 0.00280458 NADP + 0.00280458 K+ + 0.00280458 Mg + 0.00280458 fe3 + 0.00280458 Ca2+ + 0.00280458 Cl- + 0.00280458 Co2+ + 0.00280458 Cu2+ + 0.00280458 FAD + 0.00280458 Fe2+ + 0.00280458 Mn2+ + 0.00280458 Sulfate + 0.00280458 Zn2+ + 0.00280458 Pyridoxal phosphate + 0.00280458 Riboflavin + 0.00280458 S-Adenosyl-L-methionine + 0.00280458 10-Formyltetrahydrofolate + 0.00280458 Tetrahydrofolate + 0.00280458 5-Methyltetrahydrofolate + 0.00280458 GSH + 0.00280458 Heme + 0.00280458 Siroheme + 0.00280458 Spermidine + 0.00280458 Putrescine + 0.00280458 TPP + 0.00280458 Ubiquinone-8 + 0.00280458 2-Demethylmenaquinone 8 + 0.00280458 Menaquinone 8 + 0.00280458 Calomide + 0.00280458 BIOT + 0.00280458 UDP-N-acetylglucosamine + 0.00280458 FMN + 0.0311018 Stearoylcardiolipin (B. subtilis) + 0.0311018 Phosphatidylglycerol dioctadecanoyl + 0.0311018 phosphatidylethanolamine dioctadecanoyl + 0.0250024 core oligosaccharide lipid A + 0.0250024 Bactoprenyl diphosphate + 0.0250024 Peptidoglycan polymer (n subunits) + 40 ATP + 40 H2O => 0.00280458 apo-ACP + 39.9972 Phosphate + 0.00280458 Dimethylbenzimidazole + 0.00280458 Cobinamide + 0.0250024 Peptidoglycan polymer (n-1 subunits) + 40 ADP + 40 H+ + Biomass